1841133.4 (emmamglass/bacterialvaginosis_interactions): Valine, leucine and isoleucine biosynthesis
Organism: Gardnerella sp. 26-12
3 reactions and 3 genes.
The model file names no subsystems; reactions are grouped by the subsystem or pathway that their identifiers have in BiGG, VMH, KEGG or MetaCyc, so a group may be only a fragment of its pathway.
Gene identifiers with a prefix, such as gva:HMPREF0424_0819, appear to be sequence matches in KEGG and can belong to other species.

1. Valine--Pyruvate Aminotransferase, EC 2.6.1.66
   Pyruvate + L-Valine ⇌ L-Alanine + 3-Methyl-2-oxobutanoate  (cytosol)
   Genes: gva:HMPREF0424_0819 or gva:HMPREF0424_1311

2. Acetolactate Synthase, EC 2.2.1.6
   Pyruvate + H+ + 2-Oxobutyrate ⇌ CO2 + 2-Aceto-2-hydroxybutanoate  (cytosol)
   Genes: gva:HMPREF0424_1043

3. (S)-2-acetolactate pyruvate-lyase (carboxylating), EC 2.2.1.6, 4.1.3.18
   2 Pyruvate + H+ → CO2 + (2S)-2-hydroxy-2-methyl-3-oxobutanoate  (cytosol)
   Genes: gva:HMPREF0424_1043